Pentose phosphate pathway in Bacteroides fragilis CL03T12C07
Subsystem of 997879.7 (emmamglass/PATHGENN), a genome-scale metabolic model of Bacteroides fragilis CL03T12C07. It holds 17 reactions and 22 genes.
The model file names no subsystems; reactions are grouped by the subsystem or pathway that their identifiers have in BiGG, VMH, KEGG or MetaCyc, so a group may be only a fragment of its pathway.
The model names genes by KEGG entries, such as bfg:BF638R_0096. These are probably homologs, not this organism's own genes.

- deoxyribose-5-phosphate ⇌ Acetaldehyde + Glyceraldehyde3-phosphate in the cytosol. 2-Deoxy-D-Ribose-5-Phosphate Acetaldehyde-Lyase (D-Glyceraldehyde-3-Phosphate-Forming) (EC 4.1.2.4), encoded by bfg:BF638R_0096.
- D-Xylulose5-phosphate + alpha-D-Ribose 5-phosphate ⇌ Sedoheptulose7-phosphate + Glyceraldehyde3-phosphate in the cytosol. Transketolase (EC 2.2.1.1), encoded by mpk:VL20_2422 or bfr:BF1652 or bhf:C3V43_13610.
- D-Xylulose5-phosphate + D-Erythrose4-phosphate ⇌ Glyceraldehyde3-phosphate + 6-O-phosphonato-beta-D-fructofuranose in the cytosol. D-Fructose 6-phosphate:D-glyceraldehyde-3-phosphate glycolaldehyde transferase (EC 2.2.1.1), encoded by mpk:VL20_2422 or bfr:BF1652 or bhf:C3V43_13610.
- 2-Keto-3-deoxy-6-phosphogluconate ⇌ Pyruvate + Glyceraldehyde3-phosphate in the cytosol. 2-Dehydro-3-Deoxy-D-Gluconate-6-Phosphate D-Glyceraldehyde-3-Phosphate-Lyase (EC 4.1.2.-, 4.1.2.14), encoded by bfr:BF2699.
- Glyceraldehyde3-phosphate + Sedoheptulose7-phosphate ⇌ D-fructose-6-phosphate + D-Erythrose4-phosphate in the cytosol. Transaldolase (EC 2.2.1.2), encoded by bfr:BF3242.
- ATP + Glycerate ⇌ ADP + H+ + 2-Phospho-D-glycerate in the cytosol. ATP:(R)-glycerate 2-phosphotransferase (EC 2.7.1.-, 2.7.1.165, 2.7.1.31), encoded by arn:CGK93_10720 or caer:CSV91_07250.
- Ribose 1-phosphate ⇌ alpha-D-Ribose 5-phosphate in the cytosol. Phosphoglucomutase (EC 5.4.2.2, 5.4.2.7), encoded by bfr:BF1478 or salx:SALLE_v1c03860.
- ATP + 2-keto-3-deoxygluconate ⇌ 2-Dehydro-3-deoxy-D-galactonate 6-phosphate + ADP + H+ in the cytosol. ATP:2-dehydro-3-deoxy-D-gluconate 6-phosphotransferase (EC 2.7.1.45), encoded by bfr:BF2700.
- D-Ribose + ATP ⇌ ADP + H+ + ribose-5-phosphate in the cytosol. Ribokinase (EC 2.7.1.15), encoded by blf:BLIF_1546 or mbj:KQ51_01759.
- ATP + ribose-5-phosphate ⇌ AMP + H+ + PRPP in the cytosol. 5-phosphoribose pyrophosphorylase (EC 2.7.6.1), encoded by bfb:VU15_09685.
- ribose-5-phosphate ⇌ D-Ribulose5-phosphate in the cytosol. 5-phosphoribose isomerase (EC 5.3.1.6), encoded by bfr:BF1651 or bfr:BF3677.
- D-Ribulose5-phosphate ⇌ D-Xylulose5-phosphate in the cytosol. Erythrose-4-Phosphate Epimerase (EC 5.1.3.1), encoded by bfb:VU15_17450.
- NADP + 6-Phospho-D-gluconate ⇌ NADPH + CO2 + D-Ribulose5-phosphate in the cytosol. Phosphogluconate Dehydrogenase (Decarboxylating) (EC 1.1.1.351, 1.1.1.44), encoded by bfs:BF9343_1836.
- ADP + H+ + deoxyribose-5-phosphate ⇌ Thyminose + ATP in the cytosol. Deoxyribokinase (EC 2.7.1.15), encoded by blf:BLIF_1546 or mbj:KQ51_01759.
- Gluconolactone + H2O ⇌ GLCN + H+ in the cytosol. D-Glucono-1,5-lactone lactonohydrolase (EC 3.1.1.17), encoded by psl:Psta_4204.
- NADP + beta-D-Glucose 6-phosphate ⇌ NADPH + H+ + 6-phospho-D-glucono-1-5-lactone in the cytosol. 6-phosphoglucose dehydrogenase (EC 1.1.1.49), encoded by bfr:BF1854.
- 6-phospho-D-glucono-1-5-lactone + H2O ⇌ 6-Phospho-D-gluconate + H+ in the cytosol. 6-Phosphogluconolactonase (EC 3.1.1.31), encoded by bfs:BF9343_0994 or bfs:BF9343_1838.

Genes: bfg:BF638R_0096, bfs:BF9343_0994, bfs:BF9343_1838, arn:CGK93_10720, caer:CSV91_07250, bfr:BF1478, salx:SALLE_v1c03860, bfb:VU15_09685, mpk:VL20_2422, bfr:BF1652, bhf:C3V43_13610, bfr:BF2699, bfr:BF2700, bfr:BF1651, bfr:BF3677, bfr:BF3242, bfb:VU15_17450, bfs:BF9343_1836, blf:BLIF_1546, mbj:KQ51_01759, psl:Psta_4204, bfr:BF1854